2702.453 (emmamglass/bacterialvaginosis_interactions): Arginine and proline metabolism
Organism: Gardnerella vaginalis
12 reactions and 10 genes.
The model file names no subsystems; reactions are grouped by the subsystem or pathway that their identifiers have in BiGG, VMH, KEGG or MetaCyc, so a group may be only a fragment of its pathway.
Identifiers like wcf:C6P13_05560 are KEGG genes, often of other species, which seem to stand in for this genome's matching genes.

- Putrescine + Acetyl-CoA → N-Acetylputrescine + CoA + H+ in the cytosol. Acetyl-Coa:Putrescine N-Acetyltransferase (EC 2.3.1.57), encoded by wcf:C6P13_05560.
- trans-4-Hydroxy-L-proline + NAD ⇌ 3-Hydroxy-L-1-pyrroline-5-carboxylate + NADH + 2 H+ in the cytosol. HPROa (EC 1.5.1.2), encoded by gva:HMPREF0424_0647.
- NADP + trans-4-Hydroxy-L-proline ⇌ NADPH + 2 H+ + 3-Hydroxy-L-1-pyrroline-5-carboxylate in the cytosol. L-hydroxyproline dehydrogenase (NADP) (EC 1.5.1.2), encoded by gva:HMPREF0424_0647.
- gamma-L-Glutamylputrescine + H2O + O2 → gamma-glutamyl-gamma-butyraldehyde + H2O2 + NH3 in the cytosol. rxn05124 (EC 1.4.3.-, 1.4.3.M3), encoded by bac:BamMC406_5161.
- 4-Guanidinobutanamide + H2O → 4-Guanidinobutanoate + NH3 in the cytosol. 4-Guanidinobutanamide amidohydrolase (EC 3.5.1.4), encoded by vei:Veis_0353 or lagg:B0E33_10030.
- (2S,4R)-2-amino-4-hydroxypentanedioate + 2-Oxoglutarate ⇌ (2R)-2-hydroxy-4-oxopentanedioate + L-Glutamate in the cytosol. L-erythro-4-Hydroxyglutamate:2-oxoglutarate aminotransferase (EC 2.6.1.1, 2.6.1.23), encoded by gva:HMPREF0424_1220.
- ATP + L-Glutamate ⇌ L-Glutamyl 5-phosphate + ADP in the cytosol. ATP-L-glutamate 5-phosphotransferase (EC 2.7.2.11), encoded by gva:HMPREF0424_1221.
- NADPH + H+ + L-Glutamyl 5-phosphate → L-Glutamate5-semialdehyde + NADP + Phosphate in the cytosol. Glutamate-5-Semialdehyde Dehydrogenase, Glyoxysome (EC 1.2.1.41), encoded by gva:HMPREF0424_1018.
- Ornithine → L-Proline + NH3 in the cytosol. L-Ornithine Ammonia-Lyase (Cyclizing; L-Proline-Forming) (EC 4.3.1.12), encoded by car:cauri_1343.
- L-Proline + NADP ⇌ 1-Pyrroline-5-carboxylate + NADPH + 2 H+ in the cytosol. 1-pyrroline-5-carboxylate reductase (EC 1.5.1.2), encoded by gva:HMPREF0424_0647.
- NAD + L-Proline ⇌ NADH + 2 H+ + 1-Pyrroline-5-carboxylate in the cytosol. 1-pyrroline-5-carboxylate reductase (EC 1.5.1.2), encoded by gva:HMPREF0424_0647.
- L-Proline → D-Proline in the cytosol. Proline Racemase (EC 5.1.1.4), encoded by hdi:HDIA_0807.

Genes: wcf:C6P13_05560, gva:HMPREF0424_0647, gva:HMPREF0424_1221, bac:BamMC406_5161, gva:HMPREF0424_1018, vei:Veis_0353, lagg:B0E33_10030, hdi:HDIA_0807, gva:HMPREF0424_1220, car:cauri_1343